One subsystem of filtered-Reactions.tbl (DriesClose/Validation-PaRMMoSaHN), a genome-scale metabolic model of an organism or community that the file does not name: 4 reactions and 2 genes.

1. lithocholate dehydrogenase, EC 1.1.1.392
   NADP + Lithocholate <=> H+ + NADPH + 3-Oxo-5beta-cholanate  (cytosol)
   Genes: BPNJPA_11620

2. 3beta-hydroxycholanate 3-dehydrogenase (NADP+) forming isoLCA, EC 1.1.1.357
   NADP + Isolithocholate <=> H+ + NADPH + 3-Oxo-5beta-cholanate  (cytosol)
   Genes: BPNJPA_13370

3. 3alpha-hydroxycholanate dehydrogenase (NADP+) utilizing DCA, EC 1.1.1.392
   NADP + Deoxycholate <=> H+ + NADPH + (5beta,12alpha)-12-hydroxy-3-oxocholan-24-oate  (cytosol)
   Genes: BPNJPA_11620

4. 3beta-hydroxycholanate 3-dehydrogenase (NADP+) forming isoDCA, EC 1.1.1.357
   NADP + 3beta,12alpha-dihydroxy-5beta-cholan-24-oate <=> H+ + NADPH + (5beta,12alpha)-12-hydroxy-3-oxocholan-24-oate  (cytosol)
   Genes: BPNJPA_13370

Genes: BPNJPA_11620, BPNJPA_13370

Subsystem: iso-bile acids biosynthesis II